Purine metabolism in Gemmiger formicilis
Subsystem of 745368.0 (lanl/friendlyNets), a genome-scale metabolic model of Gemmiger formicilis. It holds 52 reactions and 35 genes.
The model file names no subsystems; reactions are grouped by the subsystem or pathway that their identifiers have in BiGG, VMH, KEGG or MetaCyc, so a group may be only a fragment of its pathway.

reaction | equation | compartment | EC | gene rule | PMID
rxn01358_c0: inosine:phosphate alpha-D-ribosyltransferase | Phosphate + Inosine ⇌ Ribose 1-phosphate + HYXN | cytosol | 2.4.2.1, 2.4.2.15 | deoD [WP_147610781.1] | -
rxn00836_c0: IMP:diphosphate phospho-D-ribosyltransferase | PRPP + HYXN → PPi + H+ + IMP | cytosol | 2.4.2.8 | hpt [WP_200805165.1] | -
rxn00838_c0: IMP:L-aspartate ligase (GDP-forming) | GTP + L-Aspartate + IMP → Phosphate + GDP + 2 H+ + Adenylosuccinate | cytosol | 6.3.4.4 | WP_270462003.1 | -
rxn00800_c0: N6-(1,2-dicarboxyethyl)AMP AMP-lyase (fumarate-forming) | Adenylosuccinate ⇌ AMP + Fumarate | cytosol | 4.3.2.2 | WP_270462013.1 or WP_270462013.1 | -
rxn03136_c0: 1-(5'-Phosphoribosyl)-5-amino-4-(N-succinocarboxamide)-imidazole AMP-lyase | SAICAR ⇌ H+ + Fumarate + AICAR | cytosol | 4.3.2.2 | WP_270462013.1 | -
rxn03039_c0: 1-(5'-Phosphoribosyl)-5-amino-4-imidazolecarboxamide:pyrophosphate phosphoribosyltransferase | AICAR + PPi + H+ ⇌ 5-Amino-4-imidazolecarboxyamide + PRPP | cytosol | 2.4.2.7 | ACDE48_RS00875 [WP_078783857.1] | -
rxn00139_c0: AMP:diphosphate phospho-D-ribosyltransferase | PRPP + Adenine → PPi + AMP + H+ | cytosol | 2.4.2.7, 2.4.2.8 | ACDE48_RS00875 [WP_078783857.1] | -
rxn00790_c0: 5-phosphoribosylamine:diphosphate phospho-alpha-D-ribosyltransferase (glutamate-amidating) | H2O + L-Glutamine + PRPP → 5-Phosphoribosylamine + PPi + L-Glutamate + H+ | cytosol | 2.4.2.14 | WP_270462009.1 | -
rxn02895_c0: 5-Phospho-D-ribosylamine:glycine ligase (ADP-forming) | ATP + Glycine + 5-Phosphoribosylamine → ADP + Phosphate + H+ + GAR | cytosol | 6.3.4.13 | WP_270462011.1 | -
rxn03004_c0: 10-Formyltetrahydrofolate:5'-phosphoribosylglycinamide formyltransferase | 10-Formyltetrahydrofolate + GAR ⇌ H+ + Tetrahydrofolate + N-Formyl-GAR | cytosol | 2.1.2.2 | purN [WP_078784160.1] | -
rxn03137_c0: 10-Formyltetrahydrofolate:5'-phosphoribosyl-5-amino-4-imidazolecarboxamide formyltransferase | 10-Formyltetrahydrofolate + AICAR ⇌ Tetrahydrofolate + FAICAR | cytosol | 2.1.2.3 | WP_078784162.1 | -
rxn00832_c0: IMP 1,2-hydrolase (decyclizing) | H2O + IMP ⇌ FAICAR | cytosol | 2.1.2.3, 3.5.4.10 | WP_270462010.1 | -
rxn03084_c0: 5'-Phosphoribosylformylglycinamide:L-glutamine amido-ligase (ADP-forming) | H2O + ATP + L-Glutamine + N-Formyl-GAR → ADP + Phosphate + L-Glutamate + H+ + 5'-Phosphoribosylformylglycinamidine | cytosol | 6.3.5.3 | WP_270462012.1 and WP_270462012.1 | -
rxn02937_c0: 2-(Formamido)-N1-(5-phosphoribosyl)acetamidine cyclo-ligase (ADP-forming) | 5'-Phosphoribosylformylglycinamidine + ATP → AIR + ADP + Phosphate + H+ | cytosol | 6.3.3.1 | WP_270442614.1 | -
rxn00915_c0: GMP:diphosphate 5-phospho-alpha-D-ribosyltransferase | PRPP + Guanine → PPi + H+ + GMP | cytosol | 2.4.2.22, 2.4.2.7, 2.4.2.8 | hpt [WP_200805165.1] | -
rxn00239_c0: ATP:GMP phosphotransferase | ATP + H+ + GMP ⇌ ADP + GDP | cytosol | 2.7.4.8 | WP_227593922.1 | -
rxn01544_c0: XMP:pyrophosphate phosphoribosyltransferase | PRPP + XAN → PPi + H+ + XMP | cytosol | 2.4.2.22, 2.4.2.8 | ACDE48_RS12440 [WP_078784072.1] | -
rxn00917_c0: Xanthosine-5'-phosphate:L-glutamine amido-ligase (AMP-forming) | H2O + ATP + L-Glutamine + XMP → GMP + PPi + AMP + L-Glutamate + 3 H+ | cytosol | 6.3.5.2 | WP_270458992.1 or WP_270458992.1 | -
rxn00834_c0: IMP:NAD+ oxidoreductase | H2O + NAD + IMP ⇌ NADH + H+ + XMP | cytosol | 1.1.1.205 | WP_270461111.1 | -
rxn01985_c0: Deoxyinosine:orthophosphate ribosyltransferase | Deoxyinosine + Phosphate ⇌ HYXN + deoxyribose-1-phosphate | cytosol | 2.4.2.1, 2.4.2.4 | deoD [WP_147610781.1] | -
rxn01859_c0: Deoxyadenosine:orthophosphate ribosyltransferase | Deoxyadenosine + Phosphate ⇌ Adenine + deoxyribose-1-phosphate | cytosol | 2.4.2.1 | deoD [WP_147610781.1] | -
rxn01138_c0: Adenosine:phosphate alpha-D-ribosyltransferase | Adenosine + Phosphate ⇌ Adenine + Ribose 1-phosphate | cytosol | 2.4.2.1 | deoD [WP_147610781.1] | -
rxn01548_c0: guanosine:phosphate alpha-D-ribosyltransferase | Guanosine + Phosphate ⇌ Guanine + Ribose 1-phosphate | cytosol | 2.4.2.1, 2.4.2.15 | deoD [WP_147610781.1] | -
rxn01446_c0: Deoxyguanosine:orthophosphate ribosyltransferase | Deoxyguanosine + Phosphate ⇌ Guanine + deoxyribose-1-phosphate | cytosol | 2.4.2.1, 2.4.2.4 | deoD [WP_147610781.1] | -
rxn01225_c0: Guanine aminohydrolase | H2O + H+ + Guanine → NH3 + XAN | cytosol | 3.5.4.3 | WP_270461491.1 | -
rxn01649_c0: Xanthosine:orthophosphate ribosyltransferase | Xanthosine + Phosphate ⇌ XAN + Ribose 1-phosphate | cytosol | 2.4.2.-, 2.4.2.1 | deoD [WP_147610781.1] | -
rxn01962_c0: XTP pyrophosphohydrolase | XTP + H2O → XMP + PPi + 2 H+ | cytosol | 3.6.1.-, 3.6.1.19, 3.6.1.66 | WP_270460470.1 | -
rxn00242_c0: guanosine-3',5'-bis(diphosphate) 3'-diphosphohydrolase | Guanosine 3',5'-bis(diphosphate) + H2O → GDP + PPi | cytosol | 3.1.7.2 | WP_270460665.1 | -
rxn00514_c0: Inosine 5'-triphosphate pyrophosphohydrolase | ITP + H2O → PPi + 2 H+ + IMP | cytosol | 3.6.1.-, 3.6.1.19, 3.6.1.8 | WP_270460470.1 | -
rxn00097_c0: ATP:AMP phosphotransferase | ATP + AMP + H+ ⇌ 2 ADP | cytosol | 2.7.4.3 | ACDE48_RS03345 [WP_078783574.1] | -
rxn05234_c0: 2'-Deoxyguanosine 5'-triphosphate:oxydized-thioredoxin 2'-oxidoreductase | GTP + trdrd → H2O + dGTP + trdox | cytosol | 1.17.4.2 | nrdD [WP_270443338.1] | -
rxn01354_c0: dGTP:pyruvate 2-O-phosphotransferase | dGTP + Pyruvate ⇌ dGDP + Phosphoenolpyruvate + H+ | cytosol | 2.7.1.40 | WP_270459193.1 | -
rxn00840_c0: dATP:pyruvate 2-O-phosphotransferase | Pyruvate + dATP ⇌ Phosphoenolpyruvate + H+ + dADP | cytosol | 2.7.1.40 | WP_270459193.1 | -
rxn01127_c0: ATP:dAMP phosphotransferase | dAMP + ATP + H+ ⇌ ADP + dADP | cytosol | 2.7.4.11, 2.7.4.3 | ACDE48_RS03345 [WP_078783574.1] | -
rxn01509_c0: ATP:(d)GMP phosphotransferase | dGMP + ATP + H+ ⇌ ADP + dGDP | cytosol | 2.7.4.12, 2.7.4.8 | WP_227593922.1 | -
rxn01351_c0: 2'-Deoxyguanosine 5'-triphosphate diphosphohydrolase | H2O + dGTP → PPi + 2 H+ + dGMP | cytosol | 3.6.1.-, 3.6.1.19 | WP_270460656.1 | -
rxn05115_c0: 5-carboxyamino-1-(5-phospho-D-ribosyl)imidazole carboxymutase | 5-phosphoribosyl-5-carboxyaminoimidazole ⇌ 5'-Phosphoribosyl-4-carboxy-5-aminoimidazole | cytosol | 5.4.99.18 | WP_270462008.1 | -
rxn03147_c0: 1-(5-Phosphoribosyl)-5-amino-4-carboxyimidazole:L-aspartate ligase (ADP-forming) | 5'-Phosphoribosyl-4-carboxy-5-aminoimidazole + ATP + L-Aspartate → SAICAR + ADP + Phosphate + H+ | cytosol | 6.3.2.6 | WP_078784158.1 | -
rxn00775_c0: ADPribose ribophosphohydrolase | ADPribose + H2O → AMP + 2 H+ + ribose-5-phosphate | cytosol | 3.6.1.-, 3.6.1.13, 3.6.1.21 | WP_270459901.1 | -
rxn05231_c0: 2'-Deoxyadenosine 5'-diphosphate:oxidized-thioredoxin 2'-oxidoreductase | ADP + trdrd → H2O + dADP + trdox | cytosol | 1.17.4.1 | WP_270459697.1 or WP_270459699.1 | -
rxn00304_c0: GTP:pyruvate 2-O-phosphotransferase | Pyruvate + GTP → GDP + Phosphoenolpyruvate + H+ | cytosol | 2.7.1.40 | WP_270459193.1 | -
rxn00303_c0: ATP:GTP 3'-diphosphotransferase | ATP + GTP → Guanosine 5'-triphosphate,3'-diphosphate + AMP + 2 H+ | cytosol | 2.7.6.5 | WP_270462192.1 or WP_270460665.1 | -
rxn00065_c0: ATP diphosphate-lyase (cyclizing; 3',5'-cyclic-AMP-forming) | ATP → PPi + H+ + cAMP | cytosol | 4.6.1.1 | WP_270462135.1 | -
rxn00140_c0: Adenosine 3',5'-phosphate 5'-nucleotidohydrolase | cAMP + H2O ⇌ AMP + H+ | cytosol | 3.1.4.17, 3.1.4.53 | WP_270462178.1 | -
rxn00241_c0: GTP phosphohydrolase (vesicle-releasing) | H2O + GTP → Phosphate + GDP + H+ | cytosol | 3.6.1.15, 3.6.1.5, 3.6.5.1 | WP_270459276.1 | -
rxn00301_c0: GTP diphosphohydrolase (diphosphate-forming) | H2O + GTP → PPi + 2 H+ + GMP | cytosol | 3.6.1.19, 3.6.1.8 | WP_270460656.1 | -
rxn05233_c0: 2'-Deoxyguanosine 5'-diphosphate:oxidized-thioredoxin 2'-oxidoreductase | GDP + trdrd → H2O + dGDP + trdox | cytosol | 1.17.4.1 | WP_270459697.1 or WP_270459699.1 or WP_055200394.1 or WP_147609328.1 or trxA [WP_078785640.1] | -
rxn00063_c0: ATP diphosphohydrolase (diphosphate-forming) | H2O + ATP → PPi + AMP + 2 H+ | cytosol | 3.6.1.8 | WP_270460656.1 | -
rxn02518_c0: 2'-Deoxyinosine-5'-triphosphate pyrophosphohydrolase | dITP + H2O → dIMP + PPi + 2 H+ | cytosol | 3.6.1.-, 3.6.1.19 | WP_270460470.1 | -
rxn05232_c0: 2'-Deoxyadenosine 5'-triphosphate:oxydized-thioredoxin 2'-oxidoreductase | ATP + trdrd → H2O + dATP + trdox | cytosol | 1.17.4.2 | nrdD [WP_270443338.1] | -
rxn04457_c0: rxn04457 | 5-Hydroxy-2-oxo-4-ureido-2,5-dihydro-1H-imidazole-5-carboxylate → (R)-Allantoin + CO2 | cytosol | - | - | -
rxn00237_c0: ATP:GDP phosphotransferase | ATP + GDP → ADP + GTP | cytosol | 2.7.4.6 | - | -

Genes: hpt, deoD, WP_270462013.1, ACDE48_RS00875, WP_270460470.1, WP_270462178.1, WP_270460665.1, ACDE48_RS03345, WP_270459193.1, WP_270458992.1, nrdD, WP_270462009.1, WP_270462003.1, WP_227593922.1, WP_078784158.1, ACDE48_RS12440, WP_270462010.1, WP_270462008.1, WP_270459901.1, WP_270462011.1, WP_270459697.1, WP_270459699.1, WP_270462192.1, WP_270462135.1, WP_270442614.1, WP_078784162.1, WP_270461111.1, WP_270459276.1, WP_270460656.1, WP_270462012.1, WP_055200394.1, WP_147609328.1, trxA, WP_270461491.1, purN